Path2Models BMID000000140586: Reactions with no subsystem (part 3 of 4)
Organism: Haemophilus ducreyi (strain 35000HP / ATCC 700724)
504 reactions and 272 genes.

265. MNXR62270_i, EC 2.4.1.227
   H(+) + N-acetylglucosamine--N-acetylmuramyl-(pentapeptide) pyrophosphoryl-decaprenol + UDP <=> N-acetylmuramoyl-pentapeptide-diphospho-decaprenol + UDP-N-acetyl-alpha-D-glucosamine(2-)  (intracellular)
   Genes: MetaCyc_GH5F_756_MONOMER

266. MNXR62269_i, EC 2.7.8.-
   UDP-N-acetylmuramoyl-L-alanyl-D-glutamyl-6-carboxy-L-lysyl-D-alanyl-D-alanine + trans,octacis-decaprenyl phosphate <=> N-acetylmuramoyl-pentapeptide-diphospho-decaprenol + UMP(2-)  (intracellular)

267. MNXR36198_i, EC 2.7.8.13
   UDP-N-acetylmuramoyl-L-alanyl-gamma-D-glutamyl-L-lysyl-D-alanyl-D-alanine(3-) + ditrans,octacis-undecaprenyl phosphate <=> undecaprenyldiphosphonato-N-acetylmuramoyl-L-alanyl-D-gamma-glutamyl-L-lysyl-D-alanyl-D-alanine + UMP(2-)  (intracellular)
   Genes: MetaCyc_GH5F_226_MONOMER

268. MNXR14429_i, EC 3.1.3.2, 3.6.1.29, 3.6.1.5
   H(+) + 2 H(+) + UMP(2-) + 2 phosphate <=> UTP (3-) + 2 H2O  (intracellular)

269. MNXR24364_i
   H2O + an oxidized flavodoxin + dUTP(3-) <=> UTP (3-) + a reduced flavodoxin  (intracellular)

270. MNXR24363_i
   H2O + dCTP(3-) + an oxidized flavodoxin <=> a reduced flavodoxin + CTP(3-)  (intracellular)

271. MNXR24366_i
   H2O + dGTP(3-) + an oxidized flavodoxin <=> a reduced flavodoxin + GTP  (intracellular)

272. MNXR24365_i
   H2O + dATP + an oxidized flavodoxin <=> ATP + a reduced flavodoxin  (intracellular)

273. MNXR49917_i, EC 1.97.1.4
   S-adenosyl-L-methionine + a reduced flavodoxin + a [formate C acetyltransferase]-glycine <=> a [formate C acetyltransferase]-glycin -2-yl radical + a flavodoxin semiquinone + 5'-deoxyadenosine + L-methionine zwitterion  (intracellular)
   Genes: MetaCyc_GH5F_907_MONOMER

274. MNXR49860_i, EC 2.8.1.-
   H(+) + S-adenosyl-L-homocysteine + 5'-deoxyadenosine + L-methionine zwitterion + an unsulfurated sulfur acceptor + 2-methylthio-N-6-isopentyl adenosine-37 tRNA <=> 2 S-adenosyl-L-methionine + N-6-isopentyl adenosine-37 tRNA + S-sulfanyl-[acceptor]  (intracellular)
   Genes: MetaCyc_GH5F_209_MONOMER

275. MNXR62633_i, EC 2.8.1.7
   H(+) + L-cysteine zwitterion + a sulfur acceptor <=> L-alanine zwitterion + S-sulfanyl-[acceptor]  (intracellular)
   Genes: MetaCyc_GH5F_989_MONOMER

276. MNXR24116_i
   H(+) + S-adenosyl-L-homocysteine + a [protein]-N5-methyl-L-glutamine <=> S-adenosyl-L-methionine + a [protein]-L-glutamine  (intracellular)
   Genes: MetaCyc_GH5F_780_MONOMER

277. MNXR24845_i, EC 2.1.1.33
   S-adenosyl-L-homocysteine + N7-methylguanine46 in tRNA <=> guanine46 in tRNA + S-adenosyl-L-methionine  (intracellular)
   Genes: MetaCyc_GH5F_705_MONOMER

278. MNXR64212_i, EC 2.1.1.35
   H(+) + S-adenosyl-L-homocysteine + a tRNA containing 5-methyluridine54 <=> S-adenosyl-L-methionine + a tRNA uridine54  (intracellular)
   Genes: MetaCyc_GH5F_661_MONOMER

279. S-adenosyl-L-methionine:tRNA 5-methylaminomethyl-2-thiouridine methyltransferase (MNXR59168_i), EC 2.1.1.61
   H(+) + S-adenosyl-L-homocysteine + tRNA containing 5-methylaminomethyl-2-thiouridylate <=> S-adenosyl-L-methionine + a tRNA containing 5-aminomethyl-2-thiouridine  (intracellular)
   Genes: MetaCyc_GH5F_1045_MONOMER or MetaCyc_GH5F_365_MONOMER

280. MNXR57388_i, EC 2.1.1.173
   H(+) + N2-methylguanine2445 in 23S rRNA + S-adenosyl-L-homocysteine <=> guanine2445 in 23S rRNA + S-adenosyl-L-methionine  (intracellular)
   Genes: MetaCyc_GH5F_284_MONOMER

281. MNXR62408_i, EC 2.1.1.185
   H(+) + 2-O-methylguanosine2251 in 23S rRNA + S-adenosyl-L-homocysteine <=> guanosine2251 in 23S rRNA + S-adenosyl-L-methionine  (intracellular)
   Genes: MetaCyc_GH5F_248_MONOMER

282. S-adenosyl-L-methionine:fluoride adenosyltransferase (MNXR8095_i), EC 2.5.1.63
   5'-deoxy-5'-fluoroadenosine + L-methionine zwitterion <=> S-adenosyl-L-methionine + fluoride  (intracellular)

283. MNXR49698_i, EC 2.1.1.-
   S-adenosyl-L-homocysteine + a methylated methyl acceptor <=> S-adenosyl-L-methionine + a demethylated methyl acceptor  (intracellular)

284. MNXR62389_i, EC 2.1.1.197
   S-adenosyl-L-homocysteine + malonyl-CoA methyl ester <=> S-adenosyl-L-methionine + malonyl-CoA  (intracellular)

285. MNXR63875_i, EC 6.4.1.2
   a biotinylated [BCCP dimer] + malonyl-CoA <=> a carboxylated-biotinylated [BCCP dimer] + acetyl-CoA(4-)  (intracellular)
   Genes: MetaCyc_GH5F_53_MONOMER or MetaCyc_GH5F_583_MONOMER or MetaCyc_GH5F_1326_MONOMER

286. MNXR63000_i
   H(+) + CoA + H2O + N-acetylglutaminylglutamine <=> acetyl-CoA(4-) + 2 L-glutamine zwitterion  (intracellular)

287. MNXR19372_i, EC 2.3.1.128
   CoA + a ribosomal protein-N-acetyl-L-alanine <=> acetyl-CoA(4-) + a ribosomal protein-L-alanine  (intracellular)
   Genes: MetaCyc_GH5F_197_MONOMER

288. MNXR61851_i, EC 2.3.1.9
   CoA + acetoacetyl-CoA <=> 2 acetyl-CoA(4-)  (intracellular)

289. MNXR61853_i, EC 2.3.1.169
   CoA + a [methyl-Co(III) corrinoid Fe-S protein] + carbon monoxide <=> acetyl-CoA(4-) + a [Co(I) corrinoid Fe-S protein]  (intracellular)

290. MNXR20546_i, EC 2.1.1.258
   5-methyltetrahydrofolate(2-) + a [Co(I) corrinoid Fe-S protein] <=> (6S)-5,6,7,8-tetrahydrofolate + a [methyl-Co(III) corrinoid Fe-S protein]  (intracellular)

291. MNXR62026_i, EC 2.1.2.9
   (6S)-5,6,7,8-tetrahydrofolate + N-formylmethionyl-tRNA(fMet) <=> 10-formyltetrahydrofolate(2-) + L-methionyl-tRNA(fMet)  (intracellular)
   Genes: MetaCyc_GH5F_1830_MONOMER

292. R09093 (MNXR18591_i)
   (6R)-5,10-methylenetetrahydrofolate + H2O <=> formaldehyde + (6S)-5,6,7,8-tetrahydrofolate  (intracellular)

293. TDPFUCACTRANS-RXN.c (MNXR38079_i), EC 2.3.1.-, 2.3.1.210
   H(+) + CoA + dTDP-4-acetamido-4,6-dideoxy-D-galactose <=> dTDP-4-amino-4,6-dideoxy-D-galactose + acetyl-CoA(4-)  (intracellular)

294. MNXR63001_i
   L-glutamate + N-acetylglutaminylglutamine amide <=> L-glutamine zwitterion + N-acetylglutaminylglutamine  (intracellular)
   Genes: MetaCyc_GH5F_1432_MONOMER

295. MNXR62017_i, EC 2.3.1.39
   H(+) + holo-[acyl-carrier protein] + malonyl-CoA <=> CoA + a malonyl-[acp]  (intracellular)
   Genes: MetaCyc_GH5F_646_MONOMER

296. MNXR64018_i, EC 2.3.1.41
   a cis-delta19-C38:1-[acp] + a malonyl-[acp] <=> a cis-delta21-3-oxo-C40:1-[acp] + CO(2) + holo-[acyl-carrier protein]  (intracellular)

297. MNXR64033_i, EC 2.3.1.41
   a cis-delta7-C26:1-[acp] + a malonyl-[acp] <=> a cis-delta9-3-oxo-C28:1-[acp] + CO(2) + holo-[acyl-carrier protein]  (intracellular)

298. MNXR37201_i, EC 2.3.1.-
   holo-[acyl-carrier protein] + Kdo2-lipid A(6-) <=> (KDO)2-(lauroyl)-lipid IVA + a myristoyl-[acp]  (intracellular)
   Genes: MetaCyc_GH5F_376_MONOMER

299. MNXR37202_i, EC 2.3.1.-
   (KDO)2-(palmitoleoyl-myristoyl)-lipid A + holo-[acyl-carrier protein] <=> a myristoyl-[acp] + (KDO)2-(palmitoleoyl)-lipid IVA  (intracellular)
   Genes: MetaCyc_GH5F_376_MONOMER

300. MNXR23953_i, EC 1.3.1.9
   H(+) + NADH(2-) + a trans tetradec-2-enoyl-[acp] <=> a myristoyl-[acp] + NAD(+)  (intracellular)

301. MNXR26379_i, EC 1.17.1.4
   2 H(+) + NADH(2-) + urate <=> 9H-xanthine + H2O + NAD(+)  (intracellular)

302. NADH:trimethylamine-N-oxide oxidoreductase (MNXR7315_i), EC 1.6.6.9, 1.7.2.3
   H2O + trimethylamine + NAD(+) <=> 2 H(+) + NADH(2-) + trimethylamine N-oxide  (intracellular)
   Genes: MetaCyc_GH5F_1263_MONOMER

303. MNXR22349_i
   NADH(2-) + H2O <=> (6R)-6beta-hydroxy-1,4,5,6-tetrahydronicotinamide adenine dinucleotide  (intracellular)

304. MNXR22348_i
   NADH(2-) + H2O <=> (6S)-6beta-hydroxy-1,4,5,6-tetrahydronicotinamide adenine dinucleotide  (intracellular)

305. Dihydrolipoamide:NAD+ oxidoreductase (MNXR55548_i), EC 1.8.1.4
   H(+) + NADH(2-) + lipoamide <=> (R)-dihydrolipoamide + NAD(+)  (intracellular)
   Genes: MetaCyc_GH5F_1463_MONOMER

306. MNXR61473_i, EC 1.8.1.4
   H(+) + NADH(2-) + a [lipoyl-carrier protein] N6-lipoyl-L-lysine <=> a [lipoyl-carrier protein] N6-dihydrolipoyl-L-lysine + NAD(+)  (intracellular)
   Genes: MetaCyc_GH5F_1463_MONOMER

307. MNXR22918_i, EC 1.8.1.4
   H(+) + NADH(2-) + an [apo BCAA dehydrogenase E2 protein] N6-lipoyl-L-lysine <=> an [apo BCAA dehydrogenase E2 protein] N6-dihydrolipoyl-L-lysine + NAD(+)  (intracellular)

308. MNXR22917_i, EC 1.8.1.4
   H(+) + NADH(2-) + a [2-oxoglutarate dehydrogenase E2 protein] N6-lipoyl-L-lysine <=> a [2-oxoglutarate dehydrogenase E2 protein] N6-dihydrolipoyl-L-lysine + NAD(+)  (intracellular)

309. MNXR61938_i, EC 6.5.1.2
   DNA + NAD(+) + (deoxynucleotides)(m) <=> AMP + beta-nicotinamide D-ribonucleotide + (deoxynucleotides)(m)  (intracellular)
   Genes: MetaCyc_GH5F_760_MONOMER

310. fluoroacetaldehyde:NAD+ oxidoreductase (MNXR8037_i), EC 1.2.1.69
   H2O + fluoroacetaldehyde + NAD(+) <=> 2 H(+) + NADH(2-) + fluoroacetate  (intracellular)

311. MNXR23954_i, EC 1.3.1.9
   H(+) + NADH(2-) + a trans hexadecenoyl-[acp] <=> a palmitoyl-[acp] + NAD(+)  (intracellular)

312. MNXR38007_i, EC 2.3.1.51
   1-palmitoyl-sn-glycerol 3-phosphate + a palmitoyl-[acp] <=> dipalmitoyl phosphatidate + holo-[acyl-carrier protein]  (intracellular)

313. MNXR37790_i
   a 3-oxo-petroslinoyl-[acp] + CO(2) + holo-[acyl-carrier protein] <=> a Δ4-hexadecenoyl-[acp] + a malonyl-[acp]  (intracellular)

314. MNXR62388_i, EC 2.3.1.180
   a 3-oxo-glutaryl-[acp] methyl ester + CoA + CO(2) <=> a malonyl-[acp] + malonyl-CoA methyl ester  (intracellular)

315. MNXR37887_i, EC 3.1.2.14
   H2O + a palmitoyl-[acp] <=> H(+) + palmitate + holo-[acyl-carrier protein]  (intracellular)

316. MNXR23952_i, EC 1.3.1.9
   H(+) + NADH(2-) + a trans dodec-2-enoyl-[acp] <=> a dodecanoyl-[acp] + NAD(+)  (intracellular)

317. MNXR23951_i, EC 1.3.1.9
   H(+) + NADH(2-) + a trans-Δ2-decenoyl-[acp] <=> a decanoyl-[acp] + NAD(+)  (intracellular)

318. MNXR61480_i, EC 1.2.7.3
   CO(2) + 2 reduced ferredoxin + succinyl-CoA <=> CoA + 2 oxidized ferredoxin + 2-oxoglutarate  (intracellular)

319. MNXR61606_i, EC 2.6.1.57
   2-oxoglutarate + aromatic amino acid <=> L-glutamate + an aromatic oxo-acid  (intracellular)
   Genes: MetaCyc_GH5F_1283_MONOMER

320. MNXR37935_i, EC 6.3.2.17
   a 5,10-methylene-tetrahydrofolate + ATP + L-glutamate <=> a 5,10-methylene-tetrahydrofolate + ADP + phosphate  (intracellular)
   Genes: MetaCyc_GH5F_1325_MONOMER

321. MNXR37110_i, EC 6.3.2.17
   ATP + an N10-formyl-tetrahydrofolate + L-glutamate <=> ADP + an N10-formyl-tetrahydrofolate + phosphate  (intracellular)
   Genes: MetaCyc_GH5F_1325_MONOMER

322. MNXR22733_i, EC 3.5.4.9
   5,10-methenyl-tetrahydropteroyl-[γ-Glu](n) + H2O <=> an N10-formyl-tetrahydrofolate  (intracellular)
   Genes: MetaCyc_GH5F_1017_MONOMER

323. MNXR37108_i, EC 6.3.2.17
   a tetrahydrofolate-glutamate + ATP + L-glutamate <=> a tetrahydrofolate-glutamate + ADP + phosphate  (intracellular)
   Genes: MetaCyc_GH5F_1325_MONOMER

324. MNXR38010_i, EC 6.3.2.-
   ATP + alpha-N-peptidyl-L-glutamate + L-glutamate <=> a [protein] α-L-glu-α-L-glu + ADP + phosphate  (intracellular)
   Genes: MetaCyc_GH5F_1125_MONOMER

325. MNXR57132_i, EC 1.2.7.4
   H(+) + CO(2) + reduced ferredoxin <=> oxidized ferredoxin + H2O + carbon monoxide  (intracellular)

326. MNXR62640_i, EC 2.5.1.3
   2 H(+) + 2-Methyl-4-amino-5-hydroxymethylpyrimidine diphosphate + 2-(2-carboxy-4-methylthiazol-5-yl)ethyl phosphate <=> diphosphate(3-) + CO(2) + thiamine(1+) monophosphate(2-)  (intracellular)

327. MNXR63945_i, EC 3.1.7.2
   H(+) + diphosphate(3-) + GTP <=> H(+) + guanosine 3'-diphosphate 5'-triphosphate + H2O  (intracellular)

328. MNXR21418_i, EC 2.7.7.80
   a carboxy-adenylated small subunit of molybdopterin synthase + diphosphate(3-) <=> a small subunit of molybdopterin synthase + ATP  (intracellular)

329. MNXR63502_i, EC 2.7.7.75
   H(+) + ATP + molybdopterin(3-) <=> diphosphate(3-) + adenylyl-molybdopterin  (intracellular)

330. adenylyl-molybdopterin:molybdate molybdate transferase (AMP-forming) (MNXR61222_i), EC 2.10.1.1
   H(+) + molybdic acid + adenylyl-molybdopterin <=> 3 H(+) + AMP + H2O + MoO2-molybdopterin cofactor  (intracellular)

331. 8-oxo-dGTP diphosphohydrolase (MNXR57617_i), EC 3.6.1.55
   H(+) + H2O + 8-oxo-dGTP <=> 2 H(+) + diphosphate(3-) + 8-oxo-dGMP  (intracellular)
   Genes: MetaCyc_GH5F_1610_MONOMER

332. MNXR20434_i, EC 2.7.7.42
   ATP + a glutamine synthase <=> diphosphate(3-) + adenylyl-glutamine synthase  (intracellular)
   Genes: MetaCyc_GH5F_1539_MONOMER

333. MNXR14612_i, EC 2.7.7.48, 2.7.7.6
   diphosphate(3-) + RNA <=> RNA + ribonucleoside triphosphate  (intracellular)
   Genes: MetaCyc_GH5F_1691_MONOMER or MetaCyc_GH5F_1692_MONOMER or MetaCyc_GH5F_1735_MONOMER or MetaCyc_GH5F_1762_MONOMER

334. MNXR61660_i, EC 3.1.27.1, 3.1.27.5
   RNA + H2O <=> a 3' phosphooligonucleotide + nucleoside 3'-phosphate  (intracellular)
   Genes: MetaCyc_GH5F_558_MONOMER or MetaCyc_GH5F_797_MONOMER or MetaCyc_GH5F_1471_MONOMER

335. Nucleoside-2',3'-cyclic-phosphate 3'-nucleotidohydrolase (MNXR56468_i), EC 3.1.4.16
   H2O + a nucleoside 2',3'-cyclic phosphate <=> H(+) + nucleoside 3'-phosphate  (intracellular)
   Genes: MetaCyc_GH5F_998_MONOMER

336. MNXR17217_i, EC 2.7.7.56, 2.7.7.8
   RNA + ribonucleoside diphosphate <=> RNA + phosphate  (intracellular)
   Genes: MetaCyc_GH5F_1428_MONOMER or MetaCyc_GH5F_278_MONOMER or MetaCyc_GH5F_998_MONOMER

337. ATP:nucleoside-diphosphate phosphotransferase (MNXR8314_i), EC 2.7.4.6
   H(+) + ATP + ribonucleoside diphosphate <=> ribonucleoside triphosphate + ADP  (intracellular)
   Genes: MetaCyc_GH5F_967_MONOMER

338. 2'-Deoxyribonucleoside triphosphate:oxydized-thioredoxin 2'-oxidoreductase (MNXR7456_i), EC 1.17.4.2
   thioredoxin + ribonucleoside triphosphate <=> thioredoxin disulfide + H2O + 2'-deoxyribonucleoside triphosphate  (intracellular)
   Genes: MetaCyc_GH5F_368_MONOMER

339. Deoxynucleoside triphosphate:DNA deoxynucleotidyltransferase (MNXR59141_i), EC 2.7.7.31, 2.7.7.49, 2.7.7.7
   2'-deoxyribonucleoside triphosphate + DNA <=> diphosphate(3-) + DNA  (intracellular)
   Genes: MetaCyc_GH5F_207_MONOMER or MetaCyc_GH5F_614_MONOMER or MetaCyc_GH5F_1035_MONOMER or MetaCyc_GH5F_1123_MONOMER or MetaCyc_GH5F_503_MONOMER or MetaCyc_GH5F_776_MONOMER or MetaCyc_GH5F_1642_MONOMER or MetaCyc_GH5F_1746_MONOMER

340. MNXR61647_i, EC 3.1.21.7
   H2O + DNA <=> a 5'-phospho terminated DNA + a 3'-hydroxy terminated DNA  (intracellular)
   Genes: MetaCyc_GH5F_334_MONOMER or MetaCyc_GH5F_1747_MONOMER

341. MNXR61646_i, EC 3.1.21.4, 3.1.21.5
   H2O + DNA <=> a double stranded DNA with 5'-terminal phosphate  (intracellular)
   Genes: MetaCyc_GH5F_1524_MONOMER

342. MNXR36856_i, EC 3.1.21.3
   ATP + DNA <=> ADP + a double stranded DNA with 5'-terminal phosphate + phosphate  (intracellular)
   Genes: MetaCyc_GH5F_834_MONOMER

343. MNXR36846_i, EC 3.1.11.2
   DNA <=> DNA + a nucleoside monophosphate  (intracellular)
   Genes: MetaCyc_GH5F_1548_MONOMER

344. MNXR61640_i, EC 3.1.13.5
   a nucleoside monophosphate + polynucleotide <=> a tRNA precursor  (intracellular)
   Genes: MetaCyc_GH5F_1337_MONOMER

345. MNXR24844_i, EC 2.7.7.72
   ATP + a tRNA precursor + 2 CTP(3-) <=> 3 diphosphate(3-) + a tRNA containing a 3' CCA end  (intracellular)
   Genes: MetaCyc_GH5F_998_MONOMER

346. MNXR63932_i, EC 2.7.7.41
   H(+) + a 1,2-diacylglycerol-3-phosphate + CTP(3-) <=> diphosphate(3-) + a CDP-2,3,4-saturated-diacylglycerol  (intracellular)
   Genes: MetaCyc_GH5F_1089_MONOMER

347. MNXR20784_i, EC 6.3.4.5
   H(+) + canavaninosuccinate + diphosphate(3-) + AMP <=> O-ureidohomoserine + ATP + L-aspartate(1-)  (intracellular)
   Genes: MetaCyc_GH5F_1097_MONOMER

348. MNXR9934_i, EC 3.5.4.25, 3.6.1.-, 3.6.1.19, 3.6.1.55, 3.6.1.56
   H2O + 8-oxo-GTP <=> H(+) + diphosphate(3-) + 8-oxo-GMP  (intracellular)

349. MNXR63935_i, EC 2.5.1.75
   Dimethylallyl diphosphate + polynucleotide <=> diphosphate(3-) + a tRNA containing N6-dimethylallyladenosine  (intracellular)
   Genes: MetaCyc_GH5F_676_MONOMER

350. CTP:N-acylneuraminate cytidylyltransferase (MNXR57146_i), EC 2.7.7.43
   diphosphate(3-) + CMP-N-acyl-beta-neuraminate <=> N-acylneuraminate + CTP(3-)  (intracellular)
   Genes: MetaCyc_GH5F_627_MONOMER

351. MNXR9881_i, EC 3.6.1.5
   2 H2O + CTP(3-) <=> H(+) + 2 H(+) + CMP + 2 phosphate  (intracellular)

352. MNXR55232_i
   2-Amino-4-hydroxy-6-hydroxymethyl-7,8-dihydropteridine diphosphate + 4-(β-D-ribofuranosyl)aminobenzene-5'-phosphate <=> 2 H(+) + diphosphate(3-) + 7,8-H2pterin-6-yl-methyl-4-(β-D-ribofuranosyl)aminobenzene 5'-phosphate  (intracellular)
   Genes: MetaCyc_GH5F_592_MONOMER

353. MNXR62071_i, EC 2.7.7.19
   ATP + messenger RNA <=> diphosphate(3-) + messenger RNA  (intracellular)
   Genes: MetaCyc_GH5F_551_MONOMER

354. MNXR3900_i, EC 3.6.1.-
   H2O + dATP <=> H(+) + diphosphate(3-) + dAMP  (intracellular)
   Genes: MetaCyc_GH5F_544_MONOMER

355. diphosphate phosphohydrolase (MNXR4373_i), EC 3.6.1.1
   H(+) + 2 phosphate <=> diphosphate(3-) + H2O  (intracellular)
   Genes: MetaCyc_GH5F_157_MONOMER

356. MNXR38002_i, EC 3.1.13.5
   a tRNA precursor with a short 3' extension <=> an uncharged tRNA + a nucleoside monophosphate  (intracellular)
   Genes: MetaCyc_GH5F_1337_MONOMER

357. MNXR38000_i, EC 2.7.7.56
   ribonucleoside diphosphate + an uncharged tRNA <=> a tRNA precursor with a short 3' extension + phosphate  (intracellular)
   Genes: MetaCyc_GH5F_278_MONOMER or MetaCyc_GH5F_998_MONOMER

358. MNXR19665_i, EC 3.1.26.5
   a tRNA precursor with a 5' extension and a short 3' extension <=> a single-stranded RNA + a tRNA precursor with a short 3' extension  (intracellular)
   Genes: MetaCyc_GH5F_558_MONOMER or MetaCyc_GH5F_797_MONOMER or MetaCyc_GH5F_1471_MONOMER or MetaCyc_GH5F_686_MONOMER

359. MNXR19663_i, EC 3.1.26.3
   RNase III mRNA processing substrate <=> RNase III processing product mRNA + 2 a single-stranded RNA  (intracellular)
   Genes: MetaCyc_GH5F_558_MONOMER or MetaCyc_GH5F_797_MONOMER or MetaCyc_GH5F_1445_MONOMER or MetaCyc_GH5F_1471_MONOMER

360. MNXR24321_i, EC 3.1.26.12
   RNase E mRNA processing substrate <=> RNase E processing product mRNA + a single-stranded RNA  (intracellular)
   Genes: MetaCyc_GH5F_182_MONOMER or MetaCyc_GH5F_558_MONOMER or MetaCyc_GH5F_797_MONOMER or MetaCyc_GH5F_1471_MONOMER

361. MNXR19661_i, EC 3.1.26.12
   RNase E degradation substrate mRNA <=> a single-stranded RNA  (intracellular)
   Genes: MetaCyc_GH5F_182_MONOMER or MetaCyc_GH5F_558_MONOMER or MetaCyc_GH5F_797_MONOMER or MetaCyc_GH5F_1471_MONOMER

362. MNXR24322_i, EC 3.1.26.12
   5S rRNA + 2 a single-stranded RNA <=> 9S rRNA  (intracellular)
   Genes: MetaCyc_GH5F_182_MONOMER or MetaCyc_GH5F_558_MONOMER or MetaCyc_GH5F_797_MONOMER or MetaCyc_GH5F_1471_MONOMER

363. MNXR24323_i, EC 3.1.26.12
   RNase G degradation substrate mRNA <=> 2 a single-stranded RNA  (intracellular)
   Genes: MetaCyc_GH5F_182_MONOMER or MetaCyc_GH5F_558_MONOMER or MetaCyc_GH5F_797_MONOMER or MetaCyc_GH5F_1471_MONOMER

364. MNXR24308_i, EC 3.1.26.5
   a tRNA precursor with a 5' extension <=> a single-stranded RNA + an uncharged tRNA  (intracellular)
   Genes: MetaCyc_GH5F_558_MONOMER or MetaCyc_GH5F_797_MONOMER or MetaCyc_GH5F_1471_MONOMER or MetaCyc_GH5F_686_MONOMER

365. MNXR38001_i, EC 3.1.13.5
   a tRNA precursor with a 5' extension and a short 3' extension <=> a tRNA precursor with a 5' extension + a nucleoside monophosphate  (intracellular)
   Genes: MetaCyc_GH5F_1337_MONOMER

366. MNXR37999_i, EC 2.7.7.56
   ribonucleoside diphosphate + a tRNA precursor with a 5' extension <=> a tRNA precursor with a 5' extension and a short 3' extension + phosphate  (intracellular)
   Genes: MetaCyc_GH5F_278_MONOMER or MetaCyc_GH5F_998_MONOMER

367. MNXR24313_i, EC 3.1.26.12
   a polycistronic tRNA precursor <=> a tRNA precursor with a 5' extension and a short 3' extension + a polycistronic tRNA precursor  (intracellular)
   Genes: MetaCyc_GH5F_182_MONOMER or MetaCyc_GH5F_558_MONOMER or MetaCyc_GH5F_797_MONOMER or MetaCyc_GH5F_1471_MONOMER

368. MNXR37998_i, EC 3.1.13.1
   a tRNA precursor with a 5' extension and a long 3' trailer <=> a tRNA precursor with a 5' extension and a short 3' extension + a nucleoside monophosphate  (intracellular)
   Genes: MetaCyc_GH5F_558_MONOMER or MetaCyc_GH5F_797_MONOMER or MetaCyc_GH5F_1471_MONOMER or MetaCyc_GH5F_1146_MONOMER

369. MNXR61634_i, EC 3.1.11.1
   H2O + DNA <=> DNA + a nucleoside monophosphate  (intracellular)
   Genes: MetaCyc_GH5F_1277_MONOMER

370. MNXR61637_i, EC 3.1.11.6
   H2O + single-stranded DNA <=> a single-stranded oligodeoxyribonucleotide + a nucleoside monophosphate  (intracellular)
   Genes: MetaCyc_GH5F_1200_MONOMER

371. MNXR36848_i, EC 3.1.13.1
   a nucleoside monophosphate <=> RNase II degradation substrate mRNA  (intracellular)
   Genes: MetaCyc_GH5F_558_MONOMER or MetaCyc_GH5F_797_MONOMER or MetaCyc_GH5F_1471_MONOMER or MetaCyc_GH5F_1146_MONOMER

372. MNXR38004_i, EC 3.1.13.1
   a nucleoside monophosphate <=> mutated tRNA  (intracellular)
   Genes: MetaCyc_GH5F_1146_MONOMER

373. MNXR37944_i, EC 3.1.13.1
   a tRNA precursor with a 5' extension and a long 3' trailer <=> a tRNA precursor with a 5' extension + a nucleoside monophosphate  (intracellular)
   Genes: MetaCyc_GH5F_1146_MONOMER

374. MNXR61655_i, EC 3.1.26.4
   H2O + a RNA-DNA hybrid <=> DNA + a nucleoside monophosphate  (intracellular)
   Genes: MetaCyc_GH5F_943_MONOMER or MetaCyc_GH5F_1099_MONOMER

375. 5'-ribonucleotide phosphohydrolase (MNXR36394_i), EC 3.1.3.31, 3.1.3.5
   H2O + a nucleoside monophosphate <=> ribonucleoside + phosphate  (intracellular)
   Genes: MetaCyc_GH5F_946_MONOMER

376. MNXR61639_i, EC 3.1.13.3
   H2O + oligonucleotide <=> a nucleoside monophosphate  (intracellular)
   Genes: MetaCyc_GH5F_425_MONOMER

377. MNXR36914_i, EC 3.2.2.23
   DNA + 2,6-diamino-5-formamido-4-hydroxypyrimidine <=> a DNA containing ring-opened 7-methylguanine + H2O  (intracellular)
   Genes: MetaCyc_GH5F_649_MONOMER

378. MNXR24306_i, EC 3.1.26.12
   a polycistronic tRNA precursor <=> a polycistronic tRNA precursor + a tRNA precursor with a 5' extension and a long 3' trailer  (intracellular)
   Genes: MetaCyc_GH5F_182_MONOMER or MetaCyc_GH5F_558_MONOMER or MetaCyc_GH5F_797_MONOMER or MetaCyc_GH5F_1471_MONOMER

379. 2'-Deoxyribonucleoside diphosphate:oxidized-thioredoxin 2'-oxidoreductase (MNXR7457_i), EC 1.17.4.1
   thioredoxin + ribonucleoside diphosphate <=> thioredoxin disulfide + H2O + 2'-deoxyribonucleoside diphosphate  (intracellular)
   Genes: MetaCyc_GH5F_1558_MONOMER or MetaCyc_GH5F_1559_MONOMER

380. MNXR63596_i, EC 1.8.4.11
   thioredoxin + a protein-L-methionine-(S)-S-oxide <=> thioredoxin disulfide + H2O + L-methionine zwitterion  (intracellular)
   Genes: MetaCyc_GH5F_1168_MONOMER

381. MNXR63944_i, EC 2.8.1.-
   H(+) + thioredoxin disulfide + HSO(3)(-) + hydrogen sulfide <=> thioredoxin + trioxidosulfanidosulfate(1-)  (intracellular)
   Genes: MetaCyc_GH5F_314_MONOMER or MetaCyc_GH5F_729_MONOMER

382. MNXR64198_i
   thioredoxin <=> thioredoxin disulfide + 2 e(-)  (intracellular)

383. MNXR5103_i, EC 2.7.1.89
   H(+) + thiamine(1+) monophosphate(2-) + ADP <=> ATP + thiamine(1+)  (intracellular)

384. RXN-13837
   7-oxoheptanoyl-[acyl-carrier-protein]: + an oxidized flavodoxin + H2O <=> a pimelyl-[acp] + a reduced flavodoxin + H(+)  (intracellular)

385. RXN-13834
   acyl-[acyl-carrier protein] + 2 a reduced flavodoxin + 3 dioxygen <=> a pimelyl-[acp] + an n-alkanal + 2 an oxidized flavodoxin + 3 H2O + H(+)  (intracellular)

386. RXN-13991
   a 7,8-dihydroxy-long-chain acyl-[acp]: + dioxygen + a reduced flavodoxin <=> 7-oxoheptanoyl-[acyl-carrier-protein]: + an n-alkanal + 2 H2O + an oxidized flavodoxin  (intracellular)

387. RXN-13836
   a 7-hydroxy-long-chain acyl-[acp]: + a reduced flavodoxin + dioxygen <=> a 7,8-dihydroxy-long-chain acyl-[acp]: + an oxidized flavodoxin + H2O  (intracellular)

388. RXN-13835
   acyl-[acyl-carrier protein] + a reduced flavodoxin + dioxygen <=> a 7-hydroxy-long-chain acyl-[acp]: + an oxidized flavodoxin + H2O  (intracellular)

389. MNXR20331_i, EC 1.3.1.10
   H(+) + a trans-2-enoyl-[acyl-carrier protein] + NADPH <=> NADP(+) + a 2,3,4-saturated fatty acyl-[acp]  (intracellular)